One subsystem of model (opencobra/cobratoolbox), a genome-scale metabolic model of an organism or community that the file does not name: 16 reactions.
The model file names no subsystems; reactions are grouped by the subsystem or pathway that their identifiers have in BiGG, VMH, KEGG or MetaCyc, so a group may be only a fragment of its pathway.

1. H2O transport via diffusion
   h2oe ⇌ H2O

2. Ammonia reversible transport
   nh4e ⇌ Ammonium

3. O2 transport  diffusion
   o2e ⇌ O2

4. CO2 transporter via diffusion
   CO2 → co2e

5. CO2 transporter via diffusion
   co2e → CO2

6. Acetate reversible transport via proton symport
   ace + he → Acetate + H+

7. Acetate reversible transport via proton symport
   Acetate + H+ → ace + he

8. Ethanol reversible transport via proton symport
   etohe + he → Ethanol + H+

9. Ethanol reversible transport via proton symport
   Ethanol + H+ → etohe + he

10. Phosphate reversible transport via symport
   he + pie ⇌ H+ + Phosphate

11. PYRt2r
   he + pyre → H+ + Pyruvate

12. PYRt2r_r
   H+ + Pyruvate → he + pyre

13. Formate transport via diffusion
   fore → formate

14. Formate transport via diffusion
   formate → fore

15. Glycerol transport via channel
   Glycerol → glyce

16. Glycerol transport via channel
   glyce → Glycerol

Subsystem: Transport, extracellular